Citrate cycle (TCA cycle) - Pseudomonas putida BIRD-1
KEGG pathway ppb00020
Organism: Pseudomonas putida BIRD-1 (Prokaryotes > Bacteria > other Gammaproteobacteria > Pseudomonas)
Derived from the reference map by orthology, which does not show that the pathway is active here.
Class: Metabolism > Carbohydrate metabolism

## Citrate cycle (TCA cycle, Krebs cycle) (module M00009, complete in this genome)
Step 1: Acetyl-CoA + Oxaloacetate <=> Citrate. Citrate + CoA <=> Acetyl-CoA + H2O + Oxaloacetate (R00351, EC 2.3.3.1, 2.3.3.5). Catalysed by citrate synthase: gltA (PPUBIRD1_1658); 2-methylcitrate synthase: PPUBIRD1_3351.
Step 2: Citrate <=> Isocitrate. Citrate <=> cis-Aconitate + H2O (R01325, EC 4.2.1.3). Catalysed by aconitate hydratase: acnA (PPUBIRD1_3539); aconitate hydratase 2 / 2-methylisocitrate dehydratase: PPUBIRD1_3347. Then: Isocitrate <=> cis-Aconitate + H2O (R01900, EC 4.2.1.3). Catalysed by aconitate hydratase: acnA; aconitate hydratase 2 / 2-methylisocitrate dehydratase: PPUBIRD1_3347. Alternatively: Citrate <=> Isocitrate (R01324, EC 4.2.1.3). Catalysed by aconitate hydratase: acnA; aconitate hydratase 2 / 2-methylisocitrate dehydratase: PPUBIRD1_3347.
Step 3: Isocitrate => 2-Oxoglutarate. Isocitrate + NADP+ <=> Oxalosuccinate + NADPH + H+ (R01899, EC 1.1.1.42). Catalysed by isocitrate dehydrogenase: PPUBIRD1_1802, PPUBIRD1_1803. Then: Oxalosuccinate <=> 2-Oxoglutarate + CO2 (R00268, EC 1.1.1.42). Catalysed by isocitrate dehydrogenase: PPUBIRD1_1802, PPUBIRD1_1803. Alternatively: Isocitrate + NADP+ <=> 2-Oxoglutarate + CO2 + NADPH + H+ (R00267, EC 1.1.1.42). Catalysed by isocitrate dehydrogenase: PPUBIRD1_1802, PPUBIRD1_1803.
Step 4: 2-Oxoglutarate + Enzyme N6-(lipoyl)lysine => [Dihydrolipoyllysine-residue succinyltransferase] S-succinyldihydrolipoyllysine. 2-Oxoglutarate + Thiamin diphosphate <=> 3-Carboxy-1-hydroxypropyl-ThPP + CO2 (R00621, EC 1.2.4.2). Catalysed by 2-oxoglutarate dehydrogenase E1 component: sucA (PPUBIRD1_1663). Then: 3-Carboxy-1-hydroxypropyl-ThPP + Enzyme N6-(lipoyl)lysine <=> [Dihydrolipoyllysine-residue succinyltransferase] S-succinyldihydrolipoyllysine + Thiamin diphosphate (R03316, EC 1.2.4.2). Catalysed by 2-oxoglutarate dehydrogenase E1 component: sucA. Alternatively: 2-Oxoglutarate + Enzyme N6-(lipoyl)lysine <=> [Dihydrolipoyllysine-residue succinyltransferase] S-succinyldihydrolipoyllysine + CO2 (R01700, EC 1.2.4.2). Catalysed by 2-oxoglutarate dehydrogenase E1 component: sucA.
Step 5: [Dihydrolipoyllysine-residue succinyltransferase] S-succinyldihydrolipoyllysine <=> Succinyl-CoA + Enzyme N6-(dihydrolipoyl)lysine. Succinyl-CoA + Enzyme N6-(dihydrolipoyl)lysine <=> CoA + [Dihydrolipoyllysine-residue succinyltransferase] S-succinyldihydrolipoyllysine (R02570, EC 2.3.1.61). Catalysed by 2-oxoglutarate dehydrogenase E2 component (dihydrolipoamide succinyltransferase): PPUBIRD1_1664.
Step 6: Enzyme N6-(dihydrolipoyl)lysine <=> Enzyme N6-(lipoyl)lysine. Enzyme N6-(dihydrolipoyl)lysine + NAD+ <=> Enzyme N6-(lipoyl)lysine + NADH + H+ (R07618, EC 1.8.1.4). Catalysed by dihydrolipoyl dehydrogenase: lpdG (PPUBIRD1_1665), lpdV (PPUBIRD1_1438), lpd3 (PPUBIRD1_0036).
Step 7: Succinyl-CoA <=> Succinate. ATP + Succinate + CoA <=> ADP + Orthophosphate + Succinyl-CoA (R00405, EC 6.2.1.5). Catalysed by succinyl-CoA synthetase alpha subunit: sucD (PPUBIRD1_1667); succinyl-CoA synthetase beta subunit: sucC (PPUBIRD1_1666). Alternatively: Succinyl-CoA + Acetate <=> Acetyl-CoA + Succinate (R10343, EC 2.8.3.18). Catalysed by succinyl-CoA:acetate CoA-transferase: PPUBIRD1_0183.
Step 8: Succinate <=> Fumarate. Quinone + Succinate <=> Hydroquinone + Fumarate (R02164, EC 1.3.5.1). Catalysed by succinate dehydrogenase flavoprotein subunit: sdhA (PPUBIRD1_1661); succinate dehydrogenase iron-sulfur subunit: sdhB (PPUBIRD1_1662); succinate dehydrogenase cytochrome b subunit: sdhC (PPUBIRD1_1659); succinate dehydrogenase membrane anchor subunit: sdhD (PPUBIRD1_1660).
Step 9: Fumarate <=> (S)-Malate. (S)-Malate <=> Fumarate + H2O (R01082, EC 4.2.1.2). Catalysed by fumarate hydratase, class I: PPUBIRD1_0948; fumarate hydratase, class II: fumC_2 (PPUBIRD1_3858), fumC (PPUBIRD1_0997).
Step 10: (S)-Malate => Oxaloacetate. (S)-Malate + NAD+ <=> Oxaloacetate + NADH + H+ (R00342, EC 1.1.1.37). Catalysed by malate dehydrogenase: PPUBIRD1_0698. Alternatively: (S)-Malate + Quinone <=> Oxaloacetate + Hydroquinone (R00361, EC 1.1.5.4). Catalysed by malate dehydrogenase (quinone): mqo1 (PPUBIRD1_0797), mqo2 (PPUBIRD1_1288), mqo3 (PPUBIRD1_2810).

## Pyruvate oxidation, pyruvate => acetyl-CoA (module M00307, complete in this genome)
Step 1: Pyruvate + Thiamin diphosphate => 2-(alpha-Hydroxyethyl)thiamine diphosphate. Pyruvate + Thiamin diphosphate <=> 2-(alpha-Hydroxyethyl)thiamine diphosphate + CO2 (R00014, EC 1.2.4.1). Catalysed by pyruvate dehydrogenase E1 component: aceE (PPUBIRD1_0372).
Step 2: 2-(alpha-Hydroxyethyl)thiamine diphosphate + Enzyme N6-(lipoyl)lysine <=> [Dihydrolipoyllysine-residue acetyltransferase] S-acetyldihydrolipoyllysine + Thiamin diphosphate (R03270, EC 1.2.4.1). Catalysed by pyruvate dehydrogenase E1 component: aceE.
Step 3: [Dihydrolipoyllysine-residue acetyltransferase] S-acetyldihydrolipoyllysine <=> Acetyl-CoA + Enzyme N6-(dihydrolipoyl)lysine. Acetyl-CoA + Enzyme N6-(dihydrolipoyl)lysine <=> CoA + [Dihydrolipoyllysine-residue acetyltransferase] S-acetyldihydrolipoyllysine (R02569, EC 2.3.1.12). Catalysed by pyruvate dehydrogenase E2 component (dihydrolipoyllysine-residue acetyltransferase): acoC (PPUBIRD1_0603), aceF (PPUBIRD1_0371).
* Alternative to steps 1-3: Pyruvate => Acetyl-CoA. Pyruvate + CoA + NAD+ <=> Acetyl-CoA + CO2 + NADH + H+ (R00209, EC 1.2.1.104). Catalysed by pyruvate dehydrogenase E1 component: aceE; dihydrolipoyl dehydrogenase: lpdG, lpdV, lpd3; pyruvate dehydrogenase E2 component (dihydrolipoyllysine-residue acetyltransferase): acoC, aceF.
Step 4: Enzyme N6-(dihydrolipoyl)lysine <=> Enzyme N6-(lipoyl)lysine. Reaction R07618 (lpdG, lpdV, lpd3), as in step 6 of module M00009.

## Further reactions
* Oxaloacetate => Phosphoenolpyruvate. ATP + Oxaloacetate <=> ADP + Phosphoenolpyruvate + CO2 (R00341, EC 4.1.1.49). Catalysed by phosphoenolpyruvate carboxykinase (ATP): pckA (PPUBIRD1_0280).
* Pyruvate => Oxaloacetate. ATP + Pyruvate + HCO3- <=> ADP + Orthophosphate + Oxaloacetate (R00344, EC 6.4.1.1). Catalysed by pyruvate carboxylase subunit A: accC (PPUBIRD1_0017); pyruvate carboxylase subunit B: oadA (PPUBIRD1_0016).

## Modules complete in this genome
* Citrate cycle, first carbon oxidation, oxaloacetate => 2-oxoglutarate (M00010)
* Citrate cycle, second carbon oxidation, 2-oxoglutarate => oxaloacetate (M00011)
* Gluconeogenesis, oxaloacetate => fructose-6P (M00003)
* Citrate cycle (TCA cycle, Krebs cycle) (M00009)
* Pyruvate oxidation, pyruvate => acetyl-CoA (M00307)
* Methylcitrate cycle (M00982)
